A KEGG organism pathway
Organism: Enterobacter lignolyticus G5 (Prokaryotes > Bacteria > Enterobacteria > Pluralibacter)
The steps and any description are KEGG's general ones. This genome's genes are matched to them by orthology.

Genes
AO703_12825: flagellin [K02406]
AO703_03975: fimbrial protein [K07345]
AO703_07195: ferrous iron transporter B [K07345]
AO703_07210: ferrous iron transporter B [K07345]
AO703_08730: fimbrial protein [K07345]
AO703_11405: fimbrial protein [K07345]
AO703_11420: ferrous iron transporter B [K07345]
AO703_13940: fimbrial protein [K07345]
AO703_18275: fimbrial protein [K07345]
AO703_18300: fimbrial protein [K07345]
lpfA (AO703_21545): fimbrial protein [K07345]

This pathway is Shigellosis - Enterobacter lignolyticus G5.
KEGG pathway kle05131
Class: Human Diseases > Infectious disease: bacterial
